Draft_meliloti_refined_model (diCenzo-GC/Tn-Core): Inositol phosphate metabolism
Organism: an organism or community that the file does not name
9 reactions and 10 genes.
The model file names no subsystems; reactions are grouped by the subsystem or pathway that their identifiers have in BiGG, VMH, KEGG or MetaCyc, so a group may be only a fragment of its pathway.

1. 1D myo Inositol 1 phosphate phosphohydrolase (rxn00881_c0), EC 3.1.3.25
   H2O + Inositol 1-phosphate => Phosphate + L-Inositol  (cytosol)
   Genes: smc03994 or smb20150 or smb20362
   Note: PROTEIN_ASSOCIATION:(smc03994 or smb20150 or smb20362)

2. 1-phosphatidyl-1D-myo-inositol-3,4-bisphosphate 4-phosphohydrolase (rxn07230_c0), EC 3.1.3.66
   H2O + 1-Phosphatidyl-1D-myo-inositol 3,4-bisphosphate <=> H+ + Phosphate + 1-Phosphatidyl-1D-myo-inositol 3-phosphate  (cytosol)
   Genes: smb21225 or smc01952
   Note: PROTEIN_ASSOCIATION:(smb21225 or smc01952)

3. D-myo-Inositol-3,4-bisphosphate 4-phosphohydrolase (rxn03035_c0), EC 3.1.3.66
   H2O + Inositol 3,4-bisphosphate <=> 2 H+ + Phosphate + Inositol 3-phosphate  (cytosol)
   Genes: smb21225 or smc01952
   Note: PROTEIN_ASSOCIATION:(smb21225 or smc01952)

4. myo inositol hexakisphosphate 4 phosphohydrolase (rxn02418_c0), EC 3.1.3.26, 3.1.3.62
   H2O + Phytate <=> H+ + Phosphate + Inositol 1,2,3,5,6-pentakisphosphate  (cytosol)
   Genes: smc01494
   Note: PROTEIN_ASSOCIATION:smc01494

5. 1D myo Inositol 4 phosphate phosphohydrolase (rxn00882_c0), EC 3.1.3.25
   H2O + Inositol 4-phosphate => Phosphate + L-Inositol  (cytosol)
   Genes: smc03994 or smb20150 or smb20362
   Note: PROTEIN_ASSOCIATION:(smc03994 or smb20150 or smb20362)

6. ATP:1D-myo-inositol-1,4,5-trisphosphate 3-phosphotransferase (rxn02460_c0), EC 2.7.1.127
   ATP + Ins(1,4,5)P3 <=> ADP + Inositol 1,3,4,5-tetrakisphosphate  (cytosol)
   Genes: smc00892
   Note: PROTEIN_ASSOCIATION:smc00892

7. 2,4,6/3,5-Pentahydroxycyclohexanone hydro-lyase (rxn02007_c0), EC 4.2.1.44
   2-Inosose => H2O + DKDI  (cytosol)
   Genes: smc00433
   Note: PROTEIN_ASSOCIATION:smc00433

8. 3D 3 54 Trihydroxycyclohexane 1 2 dione acylhydrolase decyclizing (rxn12147_c0), EC 3.7.1.-, 3.7.1.22
   H2O + DKDI => H+ + 5-Deoxy glucuronic acid  (cytosol)
   Genes: smc01166
   Note: PROTEIN_ASSOCIATION:smc01166

9. 5 Deoxy glucuranate isomerase (rxn12146_c0), EC 5.3.1.-
   5-Deoxy glucuronic acid <=> DKH  (cytosol)
   Genes: smc00432
   Note: PROTEIN_ASSOCIATION:smc00432